Transport, periplasmatic in Escherichia coli p0305293 2 (part 2 of 6)
Subsystem of AGORA2 Escherichia coli p0305293 2, a genome-scale metabolic model of Escherichia coli p0305293 2, version 2.01. It holds 1144 reactions.

176. Adenosylcobalamin diffusion extracellular to periplasm (ADOCBLtex)
   Adenosylcobalamin [extracellular space] ⇌ Adenosylcobalamin [periplasm]

177. Adenosylcobalamin transport via ABC system, periplasmatic (ADOCBLabcpp)
   Adenosylcobalamin [periplasm] + ATP [cytosol] + H2O [cytosol] → Adenosylcobalamin [cytosol] + ADP [cytosol] + H+ [cytosol] + phosphate [cytosol]

178. Release of B12 by SIMPle Diffusion, periplasmatic (CBLTDepp)
   Adenosylcobalamin [cytosol] → Adenosylcobalamin [periplasm]

179. 2-Oxoglutarate diffusion extracellular to periplasm (AKGtex)
   2-Oxoglutarate [extracellular space] ⇌ 2-Oxoglutarate [periplasm]

180. 2-oxoglutarate reversible transport via symport, periplasmatic (AKGt2rpp)
   2-Oxoglutarate [periplasm] + H+ [periplasm] ⇌ 2-Oxoglutarate [cytosol] + H+ [cytosol]

181. L-alanyl-L-aspartate diffusion extracellular to periplasm (ALAASPtex)
   L-alanyl-L-aspartate [extracellular space] ⇌ L-alanyl-L-aspartate [periplasm]

182. L-alanyl-L-aspartate transport via ABC system, periplasmatic (ALAASPabcpp)
   L-alanyl-L-aspartate [periplasm] + ATP [cytosol] + H2O [cytosol] → ADP [cytosol] + L-alanyl-L-aspartate [cytosol] + H+ [cytosol] + phosphate [cytosol]

183. L-alanyl-L-glutamine diffusion extracellular to periplasm (ALAGLNtex)
   L-alanyl-L-glutamine [extracellular space] ⇌ L-alanyl-L-glutamine [periplasm]

184. L-alanyl-L-glutamine transport via ABC system, periplasmatic (ALAGLNabcpp)
   L-alanyl-L-glutamine [periplasm] + ATP [cytosol] + H2O [cytosol] → ADP [cytosol] + L-alanyl-L-glutamine [cytosol] + H+ [cytosol] + phosphate [cytosol]

185. L-alanyl-L-glutamate diffusion extracellular to periplasm (ALAGLUtex)
   L-alanyl-L-glutamate [extracellular space] ⇌ L-alanyl-L-glutamate [periplasm]

186. L-alanyl-L-glutamate transport via ABC system, periplasmatic (ALAGLUabcpp)
   L-alanyl-L-glutamate [periplasm] + ATP [cytosol] + H2O [cytosol] → ADP [cytosol] + L-alanyl-L-glutamate [cytosol] + H+ [cytosol] + phosphate [cytosol]

187. L-alanylglycine diffusion extracellular to periplasm (ALAGLYtex)
   L-alanylglycine [extracellular space] ⇌ L-alanylglycine [periplasm]

188. L-alanylglycine transport via ABC system, periplasmatic (ALAGLYabcpp)
   L-alanylglycine [periplasm] + ATP [cytosol] + H2O [cytosol] → ADP [cytosol] + L-alanylglycine [cytosol] + H+ [cytosol] + phosphate [cytosol]

189. L-alanyl-L-histidine diffusion extracellular to periplasm (ALAHIStex)
   L-alanyl-L-histidine [extracellular space] ⇌ L-alanyl-L-histidine [periplasm]

190. L-alanyl-L-histidine transport via ABC system, periplasmatic (ALAHISabcpp)
   L-alanyl-L-histidine [periplasm] + ATP [cytosol] + H2O [cytosol] → ADP [cytosol] + L-alanyl-L-histidine [cytosol] + H+ [cytosol] + phosphate [cytosol]

191. L-alanyl-L-leucine diffusion extracellular to periplasm (ALALEUtex)
   L-alanyl-L-leucine [extracellular space] ⇌ L-alanyl-L-leucine [periplasm]

192. L-alanyl-L-leucine transport via ABC system, periplasmatic (ALALEUabcpp)
   L-alanyl-L-leucine [periplasm] + ATP [cytosol] + H2O [cytosol] → ADP [cytosol] + L-alanyl-L-leucine [cytosol] + H+ [cytosol] + phosphate [cytosol]

193. L-alanyl-L-threonine diffusion extracellular to periplasm (ALATHRtex)
   L-alanyl-L-threonine [extracellular space] ⇌ L-alanyl-L-threonine [periplasm]

194. L-alanyl-L-threonine transport via ABC system, periplasmatic (ALATHRabcpp)
   L-alanyl-L-threonine [periplasm] + ATP [cytosol] + H2O [cytosol] → ADP [cytosol] + L-alanyl-L-threonine [cytosol] + H+ [cytosol] + phosphate [cytosol]

195. D-alanine diffusion extracellular to periplasm (ALA_Dtex)
   D-alanine [extracellular space] ⇌ D-alanine [periplasm]

196. D-Alanine Transport via Proton Symport, periplasmatic (DALAt2rpp)
   D-alanine [periplasm] + H+ [periplasm] ⇌ D-alanine [cytosol] + H+ [cytosol]

197. L-alanine diffusion extracellular to periplasm (ALA_Ltex)
   L-alanine [extracellular space] ⇌ L-alanine [periplasm]

198. Transport of Alanine via Pat4, periplasmatic (ALAPAT4tepp)
   L-alanine [periplasm] ⇌ L-alanine [cytosol]

199. L-alanine transport in via proton symport, periplasmatic (ALAt2pp)
   L-alanine [periplasm] + H+ [periplasm] → L-alanine [cytosol] + H+ [cytosol]

200. Allantoin diffusion extracellular to periplasm (ALLTNtex)
   Allantoin [extracellular space] ⇌ Allantoin [periplasm]

201. Allatoin transport in via proton symport, periplasmatic (ALLTNt2rpp)
   Allantoin [periplasm] + H+ [periplasm] ⇌ Allantoin [cytosol] + H+ [cytosol]

202. 4-Hydroxyalprazolam Glucuronide diffusion extracellular to periplasm (ALPZ_4OH_GLCtex)
   4-Hydroxyalprazolam Glucuronide [extracellular space] ⇌ 4-Hydroxyalprazolam Glucuronide [periplasm]

203. Glucuronate transport in via proton symport 4-Hydroxyalprazolam Glucuronide, periplasmatic (ALPZ_4OH_GLCt2pp)
   4-Hydroxyalprazolam Glucuronide [periplasm] + H+ [periplasm] → 4-Hydroxyalprazolam Glucuronide [cytosol] + H+ [cytosol]

204. beta-glucuronidase reaction product export 4-Hydroxyalprazolam, periplasmatic (ALPZ_4OHtepp)
   4-Hydroxyalprazolam [cytosol] → 4-Hydroxyalprazolam [periplasm]

205. 4-Hydroxyalprazolam diffusion extracellular to periplasm (ALPZ_4OHtex)
   4-Hydroxyalprazolam [extracellular space] ⇌ 4-Hydroxyalprazolam [periplasm]

206. Alpha-Hydroxyalprazolam Glucuronide diffusion extracellular to periplasm (ALPZ_AOH_GLCtex)
   Alpha-Hydroxyalprazolam Glucuronide [extracellular space] ⇌ Alpha-Hydroxyalprazolam Glucuronide [periplasm]

207. Glucuronate transport in via proton symport Alpha-Hydroxyalprazolam Glucuronide, periplasmatic (ALPZ_AOH_GLCt2pp)
   Alpha-Hydroxyalprazolam Glucuronide [periplasm] + H+ [periplasm] → Alpha-Hydroxyalprazolam Glucuronide [cytosol] + H+ [cytosol]

208. beta-glucuronidase reaction product export Alpha-Hydroxyalprazolam, periplasmatic (ALPZ_AOHtepp)
   Alpha-Hydroxyalprazolam [cytosol] → Alpha-Hydroxyalprazolam [periplasm]

209. Alpha-Hydroxyalprazolam diffusion extracellular to periplasm (ALPZ_AOHtex)
   Alpha-Hydroxyalprazolam [extracellular space] ⇌ Alpha-Hydroxyalprazolam [periplasm]

210. Desmethylalfentanil Glucuronide (AM14 Glucuronide) diffusion extracellular to periplasm (AM14_GLCtex)
   Desmethylalfentanil Glucuronide (AM14 Glucuronide) [extracellular space] ⇌ Desmethylalfentanil Glucuronide (AM14 Glucuronide) [periplasm]

211. Glucuronate transport in via proton symport Desmethylalfentanil Glucuronide (AM14 Glucuronide), periplasmatic (AM14_GLCt2pp)
   Desmethylalfentanil Glucuronide (AM14 Glucuronide) [periplasm] + H+ [periplasm] → Desmethylalfentanil Glucuronide (AM14 Glucuronide) [cytosol] + H+ [cytosol]

212. beta-glucuronidase reaction product export Desmethylalfentanil (AM14), periplasmatic (AM14tepp)
   Desmethylalfentanil (AM14) [cytosol] → Desmethylalfentanil (AM14) [periplasm]

213. Desmethylalfentanil (AM14) diffusion extracellular to periplasm (AM14tex)
   Desmethylalfentanil (AM14) [extracellular space] ⇌ Desmethylalfentanil (AM14) [periplasm]

214. beta-glucuronidase reaction product export AM1c (cyclosporine), periplasmatic (AM1CCStepp)
   AM1c (cyclosporine) [cytosol] → AM1c (cyclosporine) [periplasm]

215. AM1c (cyclosporine) diffusion extracellular to periplasm (AM1CCStex)
   AM1c (cyclosporine) [extracellular space] ⇌ AM1c (cyclosporine) [periplasm]

216. AM1c-glucuronide (cyclosporine) diffusion extracellular to periplasm (AM1CGLCtex)
   AM1c-glucuronide (cyclosporine) [extracellular space] ⇌ AM1c-glucuronide (cyclosporine) [periplasm]

217. Glucuronate transport in via proton symport AM1c-glucuronide (cyclosporine), periplasmatic (AM1CGLCt2pp)
   AM1c-glucuronide (cyclosporine) [periplasm] + H+ [periplasm] → AM1c-glucuronide (cyclosporine) [cytosol] + H+ [cytosol]

218. N-(4-Hydroxyphenyl)Propanamide Glucuronide (AM5 Glucuronide) diffusion extracellular to periplasm (AM5_GLCtex)
   N-(4-Hydroxyphenyl)Propanamide Glucuronide (AM5 Glucuronide) [extracellular space] ⇌ N-(4-Hydroxyphenyl)Propanamide Glucuronide (AM5 Glucuronide) [periplasm]

219. Glucuronate transport in via proton symport N-(4-Hydroxyphenyl)Propanamide Glucuronide (AM5 Glucuronide), periplasmatic (AM5_GLCt2pp)
   N-(4-Hydroxyphenyl)Propanamide Glucuronide (AM5 Glucuronide) [periplasm] + H+ [periplasm] → N-(4-Hydroxyphenyl)Propanamide Glucuronide (AM5 Glucuronide) [cytosol] + H+ [cytosol]

220. beta-glucuronidase reaction product export N-(4-Hydroxyphenyl)Propanamide (AM5), periplasmatic (AM5tepp)
   N-(4-Hydroxyphenyl)Propanamide (AM5) [cytosol] → N-(4-Hydroxyphenyl)Propanamide (AM5) [periplasm]

221. N-(4-Hydroxyphenyl)Propanamide (AM5) diffusion extracellular to periplasm (AM5tex)
   N-(4-Hydroxyphenyl)Propanamide (AM5) [extracellular space] ⇌ N-(4-Hydroxyphenyl)Propanamide (AM5) [periplasm]

222. Desmethylnoralfentanil Glucuronide (AM6 Glucuronide) diffusion extracellular to periplasm (AM6_GLCtex)
   Desmethylnoralfentanil Glucuronide (AM6 Glucuronide) [extracellular space] ⇌ Desmethylnoralfentanil Glucuronide (AM6 Glucuronide) [periplasm]

223. Glucuronate transport in via proton symport Desmethylnoralfentanil Glucuronide (AM6 Glucuronide), periplasmatic (AM6_GLCt2pp)
   Desmethylnoralfentanil Glucuronide (AM6 Glucuronide) [periplasm] + H+ [periplasm] → Desmethylnoralfentanil Glucuronide (AM6 Glucuronide) [cytosol] + H+ [cytosol]

224. beta-glucuronidase reaction product export Desmethylnoralfentanil (AM6), periplasmatic (AM6tepp)
   Desmethylnoralfentanil (AM6) [cytosol] → Desmethylnoralfentanil (AM6) [periplasm]

225. Desmethylnoralfentanil (AM6) diffusion extracellular to periplasm (AM6tex)
   Desmethylnoralfentanil (AM6) [extracellular space] ⇌ Desmethylnoralfentanil (AM6) [periplasm]

226. Carboxylamiodarone Glucuronide (M19) diffusion extracellular to periplasm (AMIO_C_GLCtex)
   Carboxylamiodarone Glucuronide (M19) [extracellular space] ⇌ Carboxylamiodarone Glucuronide (M19) [periplasm]

227. Glucuronate transport in via proton symport Carboxylamiodarone Glucuronide (M19), periplasmatic (AMIO_C_GLCt2pp)
   Carboxylamiodarone Glucuronide (M19) [periplasm] + H+ [periplasm] → Carboxylamiodarone Glucuronide (M19) [cytosol] + H+ [cytosol]

228. beta-glucuronidase reaction product export Carboxylamiodarone (M12), periplasmatic (AMIO_Ctepp)
   Carboxylamiodarone (M12) [cytosol] → Carboxylamiodarone (M12) [periplasm]

229. Carboxylamiodarone (M12) diffusion extracellular to periplasm (AMIO_Ctex)
   Carboxylamiodarone (M12) [extracellular space] ⇌ Carboxylamiodarone (M12) [periplasm]

230. Amiodarone Glucuronide (M16) diffusion extracellular to periplasm (AMIO_GLCtex)
   Amiodarone Glucuronide (M16) [extracellular space] ⇌ Amiodarone Glucuronide (M16) [periplasm]

231. Glucuronate transport in via proton symport Amiodarone Glucuronide (M16), periplasmatic (AMIO_GLCt2pp)
   Amiodarone Glucuronide (M16) [periplasm] + H+ [periplasm] → Amiodarone Glucuronide (M16) [cytosol] + H+ [cytosol]

232. beta-glucuronidase reaction product export Amiodarone, periplasmatic (AMIOtepp)
   Amiodarone [cytosol] → Amiodarone [periplasm]

233. Amiodarone diffusion extracellular to periplasm (AMIOtex)
   Amiodarone [extracellular space] ⇌ Amiodarone [periplasm]

234. Amantadine M6 Glucuronide diffusion extracellular to periplasm (AMNTD_M6_GLCtex)
   Amantadine M6 Glucuronide [extracellular space] ⇌ Amantadine M6 Glucuronide [periplasm]

235. Glucuronate transport in via proton symport Amantadine M6 Glucuronide, periplasmatic (AMNTD_M6_GLCt2pp)
   Amantadine M6 Glucuronide [periplasm] + H+ [periplasm] → Amantadine M6 Glucuronide [cytosol] + H+ [cytosol]

236. beta-glucuronidase reaction product export Oxidation Product Of M3 M6, periplasmatic (AMNTD_M6tepp)
   Oxidation Product Of M3 M6 [cytosol] → Oxidation Product Of M3 M6 [periplasm]

237. Oxidation Product Of M3 M6 diffusion extracellular to periplasm (AMNTD_M6tex)
   Oxidation Product Of M3 M6 [extracellular space] ⇌ Oxidation Product Of M3 M6 [periplasm]

238. 4-Aminobenzoylglycine Glucuronide diffusion extracellular to periplasm (AMN_B_GLY_GLCtex)
   4-Aminobenzoylglycine Glucuronide [extracellular space] ⇌ 4-Aminobenzoylglycine Glucuronide [periplasm]

239. Glucuronate transport in via proton symport 4-Aminobenzoylglycine Glucuronide, periplasmatic (AMN_B_GLY_GLCt2pp)
   4-Aminobenzoylglycine Glucuronide [periplasm] + H+ [periplasm] → 4-Aminobenzoylglycine Glucuronide [cytosol] + H+ [cytosol]

240. beta-glucuronidase reaction product export 4-Aminobenzoylglycine, periplasmatic (AMN_B_GLYtepp)
   4-Aminobenzoylglycine [cytosol] → 4-Aminobenzoylglycine [periplasm]

241. 4-Aminobenzoylglycine diffusion extracellular to periplasm (AMN_B_GLYtex)
   4-Aminobenzoylglycine [extracellular space] ⇌ 4-Aminobenzoylglycine [periplasm]

242. 7-Amino Nitrozepam diffusion extracellular to periplasm (ANZPtex)
   7-Amino Nitrozepam [extracellular space] ⇌ 7-Amino Nitrozepam [periplasm]

243. L-arabinose diffusion extracellular to periplasm (ARAB_Ltex)
   L-arabinose [extracellular space] ⇌ L-arabinose [periplasm]

244. L-arabinose transport via ABC system, periplasmatic (ARBabcpp), EC 3.6.3.17
   L-arabinose [periplasm] + ATP [cytosol] + H2O [cytosol] → ADP [cytosol] + L-arabinose [cytosol] + H+ [cytosol] + phosphate [cytosol]

245. Arbutin diffusion extracellular to periplasm (ARBTtex)
   Arbutin [extracellular space] ⇌ Arbutin [periplasm]

246. arbutin transport via PEP:Pyr PTS, periplasmatic (ARBTptspp)
   Arbutin [periplasm] + Phosphoenolpyruvate [cytosol] → Arbutin 6-phosphate [cytosol] + Pyruvate [cytosol]

247. L-arginine diffusion extracellular to periplasm (ARG_Ltex)
   L-arginine [extracellular space] ⇌ L-arginine [periplasm]

248. Y+Lat2 Utilized Transport, periplasmatic (r1667pp)
   L-arginine [periplasm] + Ornithine [cytosol] ⇌ L-arginine [cytosol] + Ornithine [periplasm]

249. ornithine transport via ABC system, periplasmatic (ORNabcpp), EC 3.6.3.21
   ATP [cytosol] + H2O [cytosol] + Ornithine [periplasm] → ADP [cytosol] + H+ [cytosol] + Ornithine [cytosol] + phosphate [cytosol]

250. putrescine/ornithine antiporter, periplasmatic (PTRCORNt7pp)
   Ornithine [cytosol] + Putrescine [periplasm] ⇌ Ornithine [periplasm] + Putrescine [cytosol]

251. Ornithine diffusion extracellular to periplasm (ORNtex)
   Ornithine [extracellular space] ⇌ Ornithine [periplasm]

252. putrescine excretion (cytosol to extracellular), periplasmatic (PTRCtex2pp)
   Putrescine [cytosol] → Putrescine [periplasm]

253. Putrescine-ABC transport, periplasmatic (PTRCabcpp), EC 3.6.3.31
   ATP [cytosol] + H2O [cytosol] + Putrescine [periplasm] → ADP [cytosol] + H+ [cytosol] + phosphate [cytosol] + Putrescine [cytosol]

254. putrescine transport in via proton symport, periplasmatic (PTRCt2pp)
   H+ [periplasm] + Putrescine [periplasm] → H+ [cytosol] + Putrescine [cytosol]

255. Putrescine diffusion extracellular to periplasm (PTRCtex)
   Putrescine [extracellular space] ⇌ Putrescine [periplasm]

256. L-asparagine diffusion extracellular to periplasm (ASN_Ltex)
   L-asparagine [extracellular space] ⇌ L-asparagine [periplasm]

257. L-asparagine reversible transport via proton symport, periplasmatic (ASNt2rpp)
   L-asparagine [periplasm] + H+ [periplasm] ⇌ L-asparagine [cytosol] + H+ [cytosol]

258. arsenite diffusion extracellular to periplasm (ASO3tex)
   arsenite [extracellular space] ⇌ arsenite [periplasm]

259. arsenite transport via diffusion, periplasmatic (ASO3tpp)
   arsenite [periplasm] ⇌ arsenite [cytosol]

260. arsenate diffusion extracellular to periplasm (ASO4tex)
   arsenate [extracellular space] ⇌ arsenate [periplasm]

261. Arsenate transport via permease, periplasmatic (ASO4tpp)
   arsenate [periplasm] ⇌ arsenate [cytosol]

262. L-aspartate diffusion extracellular to periplasm (ASP_Ltex)
   L-aspartate [extracellular space] ⇌ L-aspartate [periplasm]

263. L-aspartate transport via ABC system, periplasmatic (ASPabcpp), EC 3.6.3.21
   L-aspartate [periplasm] + ATP [cytosol] + H2O [cytosol] → ADP [cytosol] + L-aspartate [cytosol] + H+ [cytosol] + phosphate [cytosol]

264. Aspartate transport via proton symport (2 H) irreversible, periplasmatic (ASPt2_2ipp)
   L-aspartate [periplasm] + 2 H+ [periplasm] → L-aspartate [cytosol] + 2 H+ [cytosol]

265. L-asparate transport via proton symport (3 H), periplasmatic (ASPt2_3pp)
   L-aspartate [periplasm] + 3 H+ [periplasm] → L-aspartate [cytosol] + 3 H+ [cytosol]

266. beta-glucuronidase reaction product export atorvastatin-acid, periplasmatic (ATVACIDtepp)
   atorvastatin-acid [cytosol] → atorvastatin-acid [periplasm]

267. atorvastatin-acid diffusion extracellular to periplasm (ATVACIDtex)
   atorvastatin-acid [extracellular space] ⇌ atorvastatin-acid [periplasm]

268. atorvastatin-acyl-glucuronide / G2 diffusion extracellular to periplasm (ATVACYLGLUCtex)
   atorvastatin-acyl-glucuronide / G2 [extracellular space] ⇌ atorvastatin-acyl-glucuronide / G2 [periplasm]

269. Glucuronate transport in via proton symport atorvastatin-acyl-glucuronide / G2, periplasmatic (ATVACYLGLUCt2pp)
   atorvastatin-acyl-glucuronide / G2 [periplasm] + H+ [periplasm] → atorvastatin-acyl-glucuronide / G2 [cytosol] + H+ [cytosol]

270. atorvastatin-ether-glucuronide -G1 diffusion extracellular to periplasm (ATVETHGLUCtex)
   atorvastatin-ether-glucuronide -G1 [extracellular space] ⇌ atorvastatin-ether-glucuronide -G1 [periplasm]

271. Glucuronate transport in via proton symport atorvastatin-ether-glucuronide -G1, periplasmatic (ATVETHGLUCt2pp)
   atorvastatin-ether-glucuronide -G1 [periplasm] + H+ [periplasm] → atorvastatin-ether-glucuronide -G1 [cytosol] + H+ [cytosol]

272. atorvastatin-lactone-ether-glucuronide / G3 diffusion extracellular to periplasm (ATVLACGLUCtex)
   atorvastatin-lactone-ether-glucuronide / G3 [extracellular space] ⇌ atorvastatin-lactone-ether-glucuronide / G3 [periplasm]

273. Glucuronate transport in via proton symport atorvastatin-lactone-ether-glucuronide / G3, periplasmatic (ATVLACGLUCt2pp)
   atorvastatin-lactone-ether-glucuronide / G3 [periplasm] + H+ [periplasm] → atorvastatin-lactone-ether-glucuronide / G3 [cytosol] + H+ [cytosol]

274. beta-glucuronidase reaction product export atorvastatin-lactone, periplasmatic (ATVLACtepp)
   atorvastatin-lactone [cytosol] → atorvastatin-lactone [periplasm]

275. atorvastatin-lactone diffusion extracellular to periplasm (ATVLACtex)
   atorvastatin-lactone [extracellular space] ⇌ atorvastatin-lactone [periplasm]

276. Bis-(P-Hydroxy-Phenyl)-Pyridyl-2-Methane Glucuronide diffusion extracellular to periplasm (BHPM_GLCtex)
   Bis-(P-Hydroxy-Phenyl)-Pyridyl-2-Methane Glucuronide [extracellular space] ⇌ Bis-(P-Hydroxy-Phenyl)-Pyridyl-2-Methane Glucuronide [periplasm]

277. Glucuronate transport in via proton symport Bis-(P-Hydroxy-Phenyl)-Pyridyl-2-Methane Glucuronide, periplasmatic (BHPM_GLCt2pp)
   Bis-(P-Hydroxy-Phenyl)-Pyridyl-2-Methane Glucuronide [periplasm] + H+ [periplasm] → Bis-(P-Hydroxy-Phenyl)-Pyridyl-2-Methane Glucuronide [cytosol] + H+ [cytosol]

278. beta-glucuronidase reaction product export (Bis-(P-Hydroxyphenyl)-Pyridyl-2-Methane, periplasmatic (BHPMtepp)
   (Bis-(P-Hydroxyphenyl)-Pyridyl-2-Methane [cytosol] → (Bis-(P-Hydroxyphenyl)-Pyridyl-2-Methane [periplasm]

279. (Bis-(P-Hydroxyphenyl)-Pyridyl-2-Methane diffusion extracellular to periplasm (BHPMtex)
   (Bis-(P-Hydroxyphenyl)-Pyridyl-2-Methane [extracellular space] ⇌ (Bis-(P-Hydroxyphenyl)-Pyridyl-2-Methane [periplasm]

280. beta-glucuronidase reaction product export BILR 355, periplasmatic (BILR_355tepp)
   BILR 355 [cytosol] → BILR 355 [periplasm]

281. BILR 355 diffusion extracellular to periplasm (BILR_355tex)
   BILR 355 [extracellular space] ⇌ BILR 355 [periplasm]

282. BILR M10 diffusion extracellular to periplasm (BILR_M10tex)
   BILR M10 [extracellular space] ⇌ BILR M10 [periplasm]

283. Glucuronate transport in via proton symport BILR M10, periplasmatic (BILR_M10t2pp)
   BILR M10 [periplasm] + H+ [periplasm] → BILR M10 [cytosol] + H+ [cytosol]

284. BILR M12 diffusion extracellular to periplasm (BILR_M12tex)
   BILR M12 [extracellular space] ⇌ BILR M12 [periplasm]

285. Glucuronate transport in via proton symport BILR M12, periplasmatic (BILR_M12t2pp)
   BILR M12 [periplasm] + H+ [periplasm] → BILR M12 [cytosol] + H+ [cytosol]

286. beta-glucuronidase reaction product export BILR M14, periplasmatic (BILR_M14tepp)
   BILR M14 [cytosol] → BILR M14 [periplasm]

287. BILR M14 diffusion extracellular to periplasm (BILR_M14tex)
   BILR M14 [extracellular space] ⇌ BILR M14 [periplasm]

288. BILR M15 diffusion extracellular to periplasm (BILR_M15tex)
   BILR M15 [extracellular space] ⇌ BILR M15 [periplasm]

289. Glucuronate transport in via proton symport BILR M15, periplasmatic (BILR_M15t2pp)
   BILR M15 [periplasm] + H+ [periplasm] → BILR M15 [cytosol] + H+ [cytosol]

290. BILR M16 diffusion extracellular to periplasm (BILR_M16tex)
   BILR M16 [extracellular space] ⇌ BILR M16 [periplasm]

291. Glucuronate transport in via proton symport BILR M16, periplasmatic (BILR_M16t2pp)
   BILR M16 [periplasm] + H+ [periplasm] → BILR M16 [cytosol] + H+ [cytosol]

292. beta-glucuronidase reaction product export BILR M7, periplasmatic (BILR_M7tepp)
   BILR M7 [cytosol] → BILR M7 [periplasm]

293. BILR M7 diffusion extracellular to periplasm (BILR_M7tex)
   BILR M7 [extracellular space] ⇌ BILR M7 [periplasm]

294. Bosentan Glucuronide diffusion extracellular to periplasm (BSN_GLCtex)
   Bosentan Glucuronide [extracellular space] ⇌ Bosentan Glucuronide [periplasm]

295. Glucuronate transport in via proton symport Bosentan Glucuronide, periplasmatic (BSN_GLCt2pp)
   Bosentan Glucuronide [periplasm] + H+ [periplasm] → Bosentan Glucuronide [cytosol] + H+ [cytosol]

296. beta-glucuronidase reaction product export Bosentan, periplasmatic (BSNtepp)
   Bosentan [cytosol] → Bosentan [periplasm]

297. Bosentan diffusion extracellular to periplasm (BSNtex)
   Bosentan [extracellular space] ⇌ Bosentan [periplasm]

298. Biotin diffusion extracellular to periplasm (BTNtex)
   Biotin [extracellular space] ⇌ Biotin [periplasm]

299. Biotin uptake via permease (reversible), periplasmatic (BTNT5rpp)
   Biotin [periplasm] ⇌ Biotin [cytosol]

300. butanesulfonate diffusion extracellular to periplasm (BUTSO3tex)
   butanesulfonate [extracellular space] ⇌ butanesulfonate [periplasm]

301. butanesulfonate transport via ABC system, periplasmatic (BUTSO3abcpp)
   ATP [cytosol] + butanesulfonate [periplasm] + H2O [cytosol] → ADP [cytosol] + butanesulfonate [cytosol] + H+ [cytosol] + phosphate [cytosol]

302. Benzamide transport via proton symport, periplasm (BZAMt2rpp)
   Benzamide [periplasm] + H+ [periplasm] ⇌ Benzamide [cytosol] + H+ [cytosol]

303. Benzoic Acid Glucuronide diffusion extracellular to periplasm (BZ_GLCtex)
   Benzoic Acid Glucuronide [extracellular space] ⇌ Benzoic Acid Glucuronide [periplasm]

304. Glucuronate transport in via proton symport Benzoic Acid Glucuronide, periplasmatic (BZ_GLCt2pp)
   Benzoic Acid Glucuronide [periplasm] + H+ [periplasm] → Benzoic Acid Glucuronide [cytosol] + H+ [cytosol]

305. beta-glucuronidase reaction product export Benzoate, periplasmatic (BZtepp)
   benzoate [cytosol] → benzoate [periplasm]

306. benzoate diffusion extracellular to periplasm (BZtex)
   benzoate [extracellular space] ⇌ benzoate [periplasm]

307. chenodeoxycholate diffusion extracellular to periplasm (C02528tex)
   chenodeoxycholate [extracellular space] ⇌ chenodeoxycholate [periplasm]

308. Bile acid transport, chenodeoxycholate, periplasmatic (BIACt2pp)
   chenodeoxycholate [periplasm] + H+ [periplasm] ⇌ chenodeoxycholate [cytosol] + H+ [cytosol]

309. calcium(2+) diffusion extracellular to periplasm (CA2tex), EC 3.6.3.8
   calcium(2+) [extracellular space] ⇌ calcium(2+) [periplasm]

310. Calcium transport via proton antiport, irreversible, periplasmatic (CAt4ipp)
   calcium(2+) [periplasm] + H+ [cytosol] → calcium(2+) [cytosol] + H+ [periplasm]

311. S-carboxy ibuprofen glucuronide diffusion extracellular to periplasm (CARIBUPGLU_Stex)
   S-carboxy ibuprofen glucuronide [extracellular space] ⇌ S-carboxy ibuprofen glucuronide [periplasm]

312. Glucuronate transport in via proton symport (in),S-carboxy ibuprofen glucuronide, periplasmatic (CARIBUPGLU_St2pp)
   S-carboxy ibuprofen glucuronide [periplasm] + H+ [periplasm] → S-carboxy ibuprofen glucuronide [cytosol] + H+ [cytosol]

313. beta-glucuronidase reaction product export,S-carboxy ibuprofen, periplasmatic (CARIBUP_Stepp)
   S-carboxy ibuprofen [cytosol] → S-carboxy ibuprofen [periplasm]

314. S-carboxy ibuprofen diffusion extracellular to periplasm (CARIBUP_Stex)
   S-carboxy ibuprofen [extracellular space] ⇌ S-carboxy ibuprofen [periplasm]

315. Cob(I)alamin diffusion extracellular to periplasm (CBL1tex)
   Cob(I)alamin [extracellular space] ⇌ Cob(I)alamin [periplasm]

316. Cob(1)alamin transport via ABC system, periplasmatic (CBL1abcpp), EC 3.6.3.33
   ATP [cytosol] + Cob(I)alamin [periplasm] + H2O [cytosol] → ADP [cytosol] + Cob(I)alamin [cytosol] + H+ [cytosol] + phosphate [cytosol]

317. Cobalamin secretion, periplasmatic (CBl1tepp)
   Cob(I)alamin [cytosol] → Cob(I)alamin [periplasm]

318. Cob(II)alamin diffusion extracellular to periplasm (CBL2tex)
   Cob(II)alamin [extracellular space] ⇌ Cob(II)alamin [periplasm]

319. Cob(II)alamin transport via ABC system, periplasmatic (CBL2abcpp)
   ATP [cytosol] + Cob(II)alamin [periplasm] + H2O [cytosol] → ADP [cytosol] + Cob(II)alamin [cytosol] + H+ [cytosol] + phosphate [cytosol]

320. Carbamazepine Glucuronide diffusion extracellular to periplasm (CBZ_GLCtex)
   Carbamazepine Glucuronide [extracellular space] ⇌ Carbamazepine Glucuronide [periplasm]

321. Glucuronate transport in via proton symport Carbamazepine Glucuronide, periplasmatic (CBZ_GLCt2pp)
   Carbamazepine Glucuronide [periplasm] + H+ [periplasm] → Carbamazepine Glucuronide [cytosol] + H+ [cytosol]

322. beta-glucuronidase reaction product export Carbamazepine, periplasmatic (CBZtepp)
   Carbamazepine [cytosol] → Carbamazepine [periplasm]

323. Carbamazepine diffusion extracellular to periplasm (CBZtex)
   Carbamazepine [extracellular space] ⇌ Carbamazepine [periplasm]

324. cadmium transport out via ABC system, periplasmatic (CD2abc1pp)
   ATP [cytosol] + Cadmium [cytosol] + H2O [cytosol] → ADP [cytosol] + Cadmium [periplasm] + H+ [cytosol] + phosphate [cytosol]

325. Cadmium diffusion extracellular to periplasm (CD2tex)
   Cadmium [extracellular space] ⇌ Cadmium [periplasm]

326. CD6168 Glucuronide diffusion extracellular to periplasm (CD6168_GLCtex)
   CD6168 Glucuronide [extracellular space] ⇌ CD6168 Glucuronide [periplasm]

327. Glucuronate transport in via proton symport CD6168 Glucuronide, periplasmatic (CD6168_GLCt2pp)
   CD6168 Glucuronide [periplasm] + H+ [periplasm] → CD6168 Glucuronide [cytosol] + H+ [cytosol]

328. beta-glucuronidase reaction product export CD6168, periplasmatic (CD6168tepp)
   CD6168 [cytosol] → CD6168 [periplasm]

329. CD6168 diffusion extracellular to periplasm (CD6168tex)
   CD6168 [extracellular space] ⇌ CD6168 [periplasm]

330. cellobiose diffusion extracellular to periplasm (CELLBtex)
   cellobiose [extracellular space] ⇌ cellobiose [periplasm]

331. cellobiose transport via PEPPyr PTS, periplasmatic (CELBptspp)
   cellobiose [periplasm] + Phosphoenolpyruvate [cytosol] → 6-Phospho-beta-D-glucosyl-(1,4)-D-glucose [cytosol] + Pyruvate [cytosol]

332. L-cysteinylglycine diffusion extracellular to periplasm (CGLYtex)
   L-cysteinylglycine [extracellular space] ⇌ L-cysteinylglycine [periplasm]

333. L-cysteinylglycine transport via ABC system, periplasmatic (CGLYabcpp)
   ATP [cytosol] + L-cysteinylglycine [periplasm] + H2O [cytosol] → ADP [cytosol] + L-cysteinylglycine [cytosol] + H+ [cytosol] + phosphate [cytosol]

334. Chloramphenicol 3-Glucuronide diffusion extracellular to periplasm (CHLPHNCL_GLCtex)
   Chloramphenicol 3-Glucuronide [extracellular space] ⇌ Chloramphenicol 3-Glucuronide [periplasm]

335. Glucuronate transport in via proton symport Chloramphenicol 3-Glucuronide, periplasmatic (CHLPHNCL_GLCt2pp)
   Chloramphenicol 3-Glucuronide [periplasm] + H+ [periplasm] → Chloramphenicol 3-Glucuronide [cytosol] + H+ [cytosol]

336. beta-glucuronidase reaction product export Chloramphenicol, periplasmatic (CHLPHNCLtepp)
   Chloramphenicol [cytosol] → Chloramphenicol [periplasm]

337. Chloramphenicol diffusion extracellular to periplasm (CHLPHNCLtex)
   Chloramphenicol [extracellular space] ⇌ Chloramphenicol [periplasm]

338. Cholate diffusion extracellular to periplasm (CHOLATEtex)
   Cholate [extracellular space] ⇌ Cholate [periplasm]

339. Bile acid transport, cholate, periplasmatic (BIACt1pp)
   Cholate [periplasm] + H+ [periplasm] ⇌ Cholate [cytosol] + H+ [cytosol]

340. Choline diffusion extracellular to periplasm (CHOLtex)
   Choline [extracellular space] ⇌ Choline [periplasm]

341. choline transport via proton symport, reversible, periplasmatic (CHLt2rpp)
   Choline [periplasm] + H+ [periplasm] ⇌ Choline [cytosol] + H+ [cytosol]

342. Citrate diffusion extracellular to periplasm (CITtex)
   Citrate [extracellular space] ⇌ Citrate [periplasm]

343. Citrate transport via succinate antiport, periplasmatic (CITt7pp)
   Citrate [periplasm] + Succinate [cytosol] ⇌ Citrate [cytosol] + Succinate [periplasm]

344. succinate transport via proton symport (2 H), periplasmatic (SUCCt2_2pp)
   2 H+ [periplasm] + Succinate [periplasm] → 2 H+ [cytosol] + Succinate [cytosol]

345. Succinate transport via diffusion, periplasmatic (SUCCtpp)
   Succinate [cytosol] ⇌ Succinate [periplasm]

346. Succintate transport via proton symport (3 H), periplasmatic (SUCCt2_3pp)
   3 H+ [periplasm] + Succinate [periplasm] → 3 H+ [cytosol] + Succinate [cytosol]

347. Succinate diffusion extracellular to periplasm (SUCCtex)
   Succinate [extracellular space] ⇌ Succinate [periplasm]

348. Carboxycelecoxib Glucuronide diffusion extracellular to periplasm (CLCXB_C_GLCtex)
   Carboxycelecoxib Glucuronide [extracellular space] ⇌ Carboxycelecoxib Glucuronide [periplasm]

349. Glucuronate transport in via proton symport Carboxycelecoxib Glucuronide, periplasmatic (CLCXB_C_GLCt2pp)
   Carboxycelecoxib Glucuronide [periplasm] + H+ [periplasm] → Carboxycelecoxib Glucuronide [cytosol] + H+ [cytosol]

350. beta-glucuronidase reaction product export Carboxycelecoxib, periplasmatic (CLCXB_Ctepp)
   Carboxycelecoxib [cytosol] → Carboxycelecoxib [periplasm]

351. Carboxycelecoxib diffusion extracellular to periplasm (CLCXB_Ctex)
   Carboxycelecoxib [extracellular space] ⇌ Carboxycelecoxib [periplasm]

352. Celecoxib Glucuronide diffusion extracellular to periplasm (CLCXB_GLCtex)
   Celecoxib Glucuronide [extracellular space] ⇌ Celecoxib Glucuronide [periplasm]

353. Glucuronate transport in via proton symport Celecoxib Glucuronide, periplasmatic (CLCXB_GLCt2pp)
   Celecoxib Glucuronide [periplasm] + H+ [periplasm] → Celecoxib Glucuronide [cytosol] + H+ [cytosol]

354. beta-glucuronidase reaction product export Celecoxib, periplasmatic (CLCXBtepp)
   Celecoxib [cytosol] → Celecoxib [periplasm]

355. Celecoxib diffusion extracellular to periplasm (CLCXBtex)
   Celecoxib [extracellular space] ⇌ Celecoxib [periplasm]

356. beta-glucuronidase reaction product export Clopidogrel Carboxylic Acid, periplasmatic (CLOBI_Ctepp)
   Clopidogrel Carboxylic Acid [cytosol] → Clopidogrel Carboxylic Acid [periplasm]

357. Clopidogrel Carboxylic Acid diffusion extracellular to periplasm (CLOBI_Ctex)
   Clopidogrel Carboxylic Acid [extracellular space] ⇌ Clopidogrel Carboxylic Acid [periplasm]

358. Clopidogrel Acyl-Beta-D-Glucuronide diffusion extracellular to periplasm (CLOBI_GLCtex)
   Clopidogrel Acyl-Beta-D-Glucuronide [extracellular space] ⇌ Clopidogrel Acyl-Beta-D-Glucuronide [periplasm]

359. Glucuronate transport in via proton symport Clopidogrel Acyl-Beta-D-Glucuronide, periplasmatic (CLOBI_GLCt2pp)
   Clopidogrel Acyl-Beta-D-Glucuronide [periplasm] + H+ [periplasm] → Clopidogrel Acyl-Beta-D-Glucuronide [cytosol] + H+ [cytosol]

360. Chloride diffusion extracellular to periplasm (CLtex)
   Chloride [extracellular space] ⇌ Chloride [periplasm]

361. Major Facilitator(MFS) TCDB:2.A.1.14.6, periplasmatic (r2137pp)
   Chloride [periplasm] ⇌ Chloride [cytosol]

362. carbon dioxide diffusion extracellular to periplasm (CO2tex)
   CO2 [extracellular space] ⇌ CO2 [periplasm]

363. CO2 Transporter via Diffusion, periplasmatic (CO2tpp)
   CO2 [periplasm] ⇌ CO2 [cytosol]

364. Co2+ diffusion extracellular to periplasm (COBALT2tex)
   Co2+ [extracellular space] ⇌ Co2+ [periplasm]

365. cobalt transport in/out via permease (no H+), periplasmatic (COBALTt5pp)
   Co2+ [cytosol] ⇌ Co2+ [periplasm]

366. L-Carnitine diffusion extracellular to periplasm (CRNtex)
   L-Carnitine [extracellular space] ⇌ L-Carnitine [periplasm]

367. Carnitine/butyrobetaine antiporter, periplasmatic (CRNt7pp)
   L-Carnitine [periplasm] + gamma-butyrobetaine [cytosol] ⇌ L-Carnitine [cytosol] + gamma-butyrobetaine [periplasm]

368. gamma-butyrobetaine diffusion extracellular to periplasm (GBBTNtex)
   gamma-butyrobetaine [extracellular space] ⇌ gamma-butyrobetaine [periplasm]

369. beta-glucuronidase reaction product export cerivastatin-M1, periplasmatic (CRVSM1tepp)
   cerivastatin-M1 [cytosol] → cerivastatin-M1 [periplasm]

370. cerivastatin-M1 diffusion extracellular to periplasm (CRVSM1tex)
   cerivastatin-M1 [extracellular space] ⇌ cerivastatin-M1 [periplasm]

371. beta-glucuronidase reaction product export cerivastatin-M23, periplasmatic (CRVSM23tepp)
   cerivastatin-M23 [cytosol] → cerivastatin-M23 [periplasm]

372. cerivastatin-M23 diffusion extracellular to periplasm (CRVSM23tex)
   cerivastatin-M23 [extracellular space] ⇌ cerivastatin-M23 [periplasm]